Pathway: Metabolic pathways - Streptomyces sp. ICC1 (part 1 of 4)
KEGG pathway stii01100
Organism: Streptomyces sp. ICC1 (Prokaryotes > Bacteria > Actinomycetota > Streptomyces)
Projected from a reference pathway through KEGG orthologs, so not all of it need apply to this organism.
Only part of this genome's gene assignments is listed here.
Class: Pathway map

[Citrate cycle, first carbon oxidation, oxaloacetate => 2-oxoglutarate (module M00010, complete in this genome)]
(1) Oxaloacetate + Acetyl-CoA <=> Citrate. Citrate + CoA <=> Acetyl-CoA + H2O + Oxaloacetate (R00351, EC 2.3.3.1). Catalysed by citrate synthase: DRB96_37765.
(2) Citrate <=> Isocitrate. Citrate <=> cis-Aconitate + H2O (R01325, EC 4.2.1.3). Catalysed by aconitate hydratase A / 2-methylisocitrate dehydratase: acnA (DRB96_05865). Then: Isocitrate <=> cis-Aconitate + H2O (R01900, EC 4.2.1.3). Catalysed by aconitate hydratase A / 2-methylisocitrate dehydratase: acnA. Alternatively: Citrate <=> Isocitrate (R01324, EC 4.2.1.3). Catalysed by aconitate hydratase A / 2-methylisocitrate dehydratase: acnA.
(3) Isocitrate <=> 2-Oxoglutarate. Isocitrate + NADP+ <=> Oxalosuccinate + NADPH + H+ (R01899, EC 1.1.1.42). Catalysed by isocitrate dehydrogenase: DRB96_35050. Then: Oxalosuccinate <=> 2-Oxoglutarate + CO2 (R00268, EC 1.1.1.42). Catalysed by isocitrate dehydrogenase: DRB96_35050. Alternatively: Isocitrate + NADP+ <=> 2-Oxoglutarate + CO2 + NADPH + H+ (R00267, EC 1.1.1.42). Catalysed by isocitrate dehydrogenase: DRB96_35050.

[Ornithine-ammonia cycle (module M00978, complete in this genome)]
(1) Ammonia <=> L-Glutamine. ATP + L-Glutamate + Ammonia <=> ADP + Orthophosphate + L-Glutamine (R00253, EC 6.3.1.2). Catalysed by glutamine synthetase: glnA (DRB96_01505).
(2) L-Glutamine <=> Carbamoyl phosphate. 2 ATP + L-Glutamine + HCO3- + H2O <=> 2 ADP + Orthophosphate + L-Glutamate + Carbamoyl phosphate (R00575, EC 6.3.5.5). Catalysed by carbamoyl-phosphate synthase large subunit: carB (DRB96_04150).
(3) Carbamoyl phosphate <=> L-Citrulline. Carbamoyl phosphate + L-Ornithine <=> Orthophosphate + L-Citrulline (R01398, EC 2.1.3.3). Catalysed by ornithine carbamoyltransferase: argF (DRB96_13350).
(4) L-Citrulline <=> N-(L-Arginino)succinate. ATP + L-Citrulline + L-Aspartate <=> AMP + Diphosphate + N-(L-Arginino)succinate (R01954, EC 6.3.4.5). Catalysed by argininosuccinate synthase: DRB96_40485.
(5) N-(L-Arginino)succinate <=> L-Arginine. N-(L-Arginino)succinate <=> Fumarate + L-Arginine (R01086, EC 4.3.2.1). Catalysed by argininosuccinate lyase: argH (DRB96_04520).
(6) L-Arginine <=> CO2 + Ammonia. L-Arginine + 2 H2O <=> L-Ornithine + CO2 + 2 Ammonia (R13308, EC 3.5.3.27). Catalysed by arginine dihydrolase: DRB96_27525.

[Purine degradation, xanthine => urea (module M00546, complete in this genome)]
(1) Xanthine <=> Urate. Xanthine + NAD+ + H2O <=> Urate + NADH + H+ (R02103, EC 1.17.1.4). Catalysed by xanthine dehydrogenase large subunit: xdhB (DRB96_25925).
(2) Urate <=> 5-Hydroxyisourate. Urate + Oxygen + H2O <=> 5-Hydroxyisourate + Hydrogen peroxide (R02106, EC 1.7.3.3). Catalysed by urate oxidase: pucL (DRB96_08610), pucL (DRB96_22755).
(3) 5-Hydroxyisourate <=> 5-Hydroxy-2-oxo-4-ureido-2,5-dihydro-1H-imidazole-5-carboxylate. 5-Hydroxyisourate + H2O <=> 5-Hydroxy-2-oxo-4-ureido-2,5-dihydro-1H-imidazole-5-carboxylate (R06601, EC 3.5.2.17). Catalysed by 5-hydroxyisourate hydrolase: uraH (DRB96_08605).
(4) 5-Hydroxy-2-oxo-4-ureido-2,5-dihydro-1H-imidazole-5-carboxylate <=> (S)-Allantoin. Reaction R06604.
(5) (S)-Allantoin <=> Allantoate. (S)-Allantoin + H2O <=> Allantoate (R02425, EC 3.5.2.5). Catalysed by allantoinase: allB (DRB96_08685); allantoinase: puuE (DRB96_32270).
(6) Allantoate <=> Urea. Allantoate + H2O <=> (S)-Ureidoglycolate + Urea (R02422, EC 3.5.3.4). Catalysed by allantoicase: alc (DRB96_07335), alc (DRB96_08690).

[Pentose phosphate pathway, non-oxidative phase, fructose-6P => ribose-5P (module M00007, complete in this genome)]
(1) D-Fructose 6-phosphate + D-Glyceraldehyde 3-phosphate <=> D-Erythrose 4-phosphate + D-Xylulose 5-phosphate (R01067, EC 2.2.1.1). Catalysed by transketolase: DRB96_21960.
(2) D-Erythrose 4-phosphate + D-Fructose 6-phosphate <=> Sedoheptulose 7-phosphate + D-Glyceraldehyde 3-phosphate. Sedoheptulose 7-phosphate + D-Glyceraldehyde 3-phosphate <=> D-Erythrose 4-phosphate + D-Fructose 6-phosphate (R08575, EC 2.2.1.2). Catalysed by transaldolase: tal (DRB96_20385), tal (DRB96_23040).
(3) Sedoheptulose 7-phosphate + D-Glyceraldehyde 3-phosphate <=> D-Ribose 5-phosphate + D-Xylulose 5-phosphate (R01641, EC 2.2.1.1). Catalysed by transketolase: DRB96_21960.
(4) D-Xylulose 5-phosphate <=> D-Ribulose 5-phosphate. D-Ribulose 5-phosphate <=> D-Xylulose 5-phosphate (R01529, EC 5.1.3.1). Catalysed by ribulose-phosphate 3-epimerase: rpe (DRB96_37735).
(5) D-Ribulose 5-phosphate <=> D-Ribose 5-phosphate. Reaction R01056.

[Ornithine biosynthesis, glutamate => ornithine (module M00028, complete in this genome)]
(1) L-Glutamate <=> N-Acetyl-L-glutamate. Acetyl-CoA + L-Glutamate <=> CoA + N-Acetyl-L-glutamate (R00259, EC 2.3.1.1). Catalysed by N-acetylglutamate synthase: DRB96_39555.
(2) N-Acetyl-L-glutamate <=> N-Acetyl-L-glutamate 5-phosphate. ATP + N-Acetyl-L-glutamate <=> ADP + N-Acetyl-L-glutamate 5-phosphate (R02649, EC 2.7.2.8). Catalysed by acetylglutamate kinase: argB (DRB96_04555), argB (DRB96_04975).
(3) N-Acetyl-L-glutamate 5-phosphate <=> N-Acetyl-L-glutamate 5-semialdehyde. Reaction R03443.
(4) N-Acetyl-L-glutamate 5-semialdehyde <=> N-Acetylornithine. N-Acetylornithine + 2-Oxoglutarate <=> N-Acetyl-L-glutamate 5-semialdehyde + L-Glutamate (R02283, EC 2.6.1.11). Catalysed by acetylornithine/N-succinyldiaminopimelate aminotransferase: DRB96_04550.
(5) N-Acetylornithine <=> L-Ornithine. Reaction R00669 or R02282.

[Dissimilatory nitrate reduction, nitrate => ammonia (module M00530, complete in this genome)]
(1) Nitrate <=> Nitrite. Nitrite + Acceptor + H2O <=> Nitrate + Reduced acceptor (R00798, EC 1.7.99.-). Catalysed by nitrate reductase / nitrite oxidoreductase, beta subunit: narH (DRB96_22300); nitrate reductase gamma subunit: narI (DRB96_22310). Alternatively: Nitrate + Hydroquinone <=> Nitrite + Quinone + H2O (R09497, EC 1.7.5.1). Catalysed by nitrate reductase / nitrite oxidoreductase, beta subunit: narH; nitrate reductase gamma subunit: narI.
(2) Nitrite <=> Ammonia. Ammonia + 3 NAD+ + 2 H2O <=> Nitrite + 3 NADH + 3 H+ (R00787, EC 1.7.1.15). Catalysed by nitrite reductase (NADH) small subunit: nirD (DRB96_25490).

[dTDP-L-Rha biosynthesis, Glc-1P => dTDP-L-Rha (module M00793, complete in this genome)]
(1) D-Glucose 1-phosphate <=> dTDP-glucose. dTTP + D-Glucose 1-phosphate <=> Diphosphate + dTDP-glucose (R02328, EC 2.7.7.24). Catalysed by glucose-1-phosphate thymidylyltransferase: rfbA (DRB96_07860).
(2) dTDP-glucose <=> dTDP-4-oxo-6-deoxy-D-glucose. dTDP-glucose <=> dTDP-4-oxo-6-deoxy-D-glucose + H2O (R06513, EC 4.2.1.46). Catalysed by dTDP-glucose 4,6-dehydratase: rfbB (DRB96_07855).
(3) dTDP-4-oxo-6-deoxy-D-glucose <=> dTDP-4-dehydro-beta-L-rhamnose (R06514, EC 5.1.3.13). Catalysed by dTDP-4-dehydrorhamnose 3,5-epimerase: rfbC (DRB96_07865).
(4) dTDP-4-dehydro-beta-L-rhamnose <=> dTDP-L-rhamnose. Reaction R02777.

[Cyclooctatin biosynthesis, dimethylallyl-PP + isopentenyl-PP => cyclooctatin (module M00921, complete in this genome)]
(1) Isopentenyl diphosphate <=> Geranylgeranyl diphosphate. Dimethylallyl diphosphate + Isopentenyl diphosphate <=> Diphosphate + Geranyl diphosphate (R01658, EC 2.5.1.1). Catalysed by geranylgeranyl diphosphate synthase, type I: DRB96_21270, DRB96_34330. Then: Geranyl diphosphate + Isopentenyl diphosphate <=> Diphosphate + trans,trans-Farnesyl diphosphate (R02003, EC 2.5.1.10). Catalysed by geranylgeranyl diphosphate synthase, type I: DRB96_21270, DRB96_34330. Then: trans,trans-Farnesyl diphosphate + Isopentenyl diphosphate <=> Diphosphate + Geranylgeranyl diphosphate (R02061, EC 2.5.1.29). Catalysed by geranylgeranyl diphosphate synthase, type I: DRB96_21270, DRB96_34330.
(2) Geranylgeranyl diphosphate <=> Cyclooctat-9-en-7-ol. Reaction R10763.
(3) Cyclooctat-9-en-7-ol <=> Cyclooctat-9-ene-5,7-diol. Reaction R12177.
(4) Cyclooctat-9-ene-5,7-diol <=> Cyclooctatin. Reaction R12178.

[GDP-Man biosynthesis, Fru-6P => GDP-Man (module M01000, complete in this genome)]
(1) D-Fructose 6-phosphate <=> D-Mannose 6-phosphate. D-Mannose 6-phosphate <=> D-Fructose 6-phosphate (R00772, EC 5.3.1.8). Catalysed by mannose-6-phosphate isomerase: manA (DRB96_23535).
(2) D-Mannose 6-phosphate <=> D-Mannose 1-phosphate (R01818, EC 5.4.2.8). Catalysed by mannose-1-phosphate guanylyltransferase / phosphomannomutase: DRB96_39395.
(3) D-Mannose 1-phosphate <=> GDP-mannose. GTP + D-Mannose 1-phosphate <=> Diphosphate + GDP-mannose (R00885, EC 2.7.7.13). Catalysed by mannose-1-phosphate guanylyltransferase / phosphomannomutase: DRB96_39395.

[Assimilatory sulfate reduction, sulfate => H2S (module M00176, complete in this genome)]
(1) Sulfate <=> Adenylyl sulfate. ATP + Sulfate <=> Diphosphate + Adenylyl sulfate (R00529, EC 2.7.7.4). Catalysed by sulfate adenylyltransferase subunit 2: DRB96_11655.
(2) Adenylyl sulfate <=> 3'-Phosphoadenylyl sulfate. ATP + Adenylyl sulfate <=> ADP + 3'-Phosphoadenylyl sulfate (R00509, EC 2.7.1.25). Catalysed by adenylylsulfate kinase: cysC (DRB96_11650).
(3) 3'-Phosphoadenylyl sulfate <=> Sulfite. Reaction R02021.
(4) Sulfite <=> Hydrogen sulfide. Reaction R00858 or R00859.

[Galactose degradation, Leloir pathway, galactose => alpha-D-glucose-1P (module M00632, complete in this genome)]
(1) D-Galactose <=> alpha-D-Galactose. Reaction R10619.
(2) alpha-D-Galactose <=> alpha-D-Galactose 1-phosphate. ATP + alpha-D-Galactose <=> ADP + alpha-D-Galactose 1-phosphate (R01092, EC 2.7.1.6). Catalysed by galactokinase: galK (DRB96_32650).
(3) alpha-D-Galactose 1-phosphate + UDP-glucose <=> UDP-alpha-D-galactose + D-Glucose 1-phosphate. UDP-glucose + alpha-D-Galactose 1-phosphate <=> D-Glucose 1-phosphate + UDP-alpha-D-galactose (R00955, EC 2.7.7.12). Catalysed by UDPglucose--hexose-1-phosphate uridylyltransferase: galT (DRB96_32645).
(4) UDP-alpha-D-galactose <=> UDP-glucose. Reaction R00291.

[Leucine biosynthesis, 2-oxoisovalerate => 2-oxoisocaproate (module M00432, complete in this genome)]
(1) 3-Methyl-2-oxobutanoic acid + Acetyl-CoA <=> alpha-Isopropylmalate. Reaction R01213.
(2) alpha-Isopropylmalate => (2R,3S)-3-Isopropylmalate. alpha-Isopropylmalate <=> 2-Isopropylmaleate + H2O (R03968, EC 4.2.1.33). Catalysed by 3-isopropylmalate/(R)-2-methylmalate dehydratase large subunit: leuC (DRB96_23330); 3-isopropylmalate/(R)-2-methylmalate dehydratase small subunit: leuD (DRB96_23335). Then: (2R,3S)-3-Isopropylmalate <=> 2-Isopropylmaleate + H2O (R04001, EC 4.2.1.33). Catalysed by 3-isopropylmalate/(R)-2-methylmalate dehydratase large subunit: leuC; 3-isopropylmalate/(R)-2-methylmalate dehydratase small subunit: leuD.
(3) (2R,3S)-3-Isopropylmalate <=> 4-Methyl-2-oxopentanoate. Reaction R04426 then R01652.

[Lipoic acid biosynthesis, plants and bacteria, octanoyl-ACP => dihydrolipoyl-E2/H (module M00881, complete in this genome)]
(1) Octanoyl-[acp] <=> [Lipoyl-carrier protein E2]-N6-octanoyl-L-lysine. Reaction R12427.
(2) [Lipoyl-carrier protein E2]-N6-octanoyl-L-lysine <=> Enzyme N6-(dihydrolipoyl)lysine. [Lipoyl-carrier protein E2]-N6-octanoyl-L-lysine + [Fe-S] cluster scaffold protein carrying a [4Fe-4S]2+ cluster + 2 S-Adenosyl-L-methionine + 2 Reduced [2Fe-2S] ferredoxin + 8 H+ <=> Enzyme N6-(dihydrolipoyl)lysine + [Fe-S] cluster scaffold protein + 2 Hydrogen sulfide + 4 Fe2+ + 2 L-Methionine + 2 5'-Deoxyadenosine + 2 Oxidized [2Fe-2S] ferredoxin (R12423, EC 2.8.1.8). Catalysed by lipoyl synthase: lipA (DRB96_01525).
(3) From the substrate of step 1: Octanoyl-[acp] <=> [Glycine cleavage system H]-N6-octanoyl-L-lysine. Reaction R12428.
(4) [Glycine cleavage system H]-N6-octanoyl-L-lysine <=> Dihydrolipoylprotein. [Glycine cleavage system H]-N6-octanoyl-L-lysine + [Fe-S] cluster scaffold protein carrying a [4Fe-4S]2+ cluster + 2 S-Adenosyl-L-methionine + 2 Reduced [2Fe-2S] ferredoxin + 8 H+ <=> Dihydrolipoylprotein + [Fe-S] cluster scaffold protein + 2 Hydrogen sulfide + 4 Fe2+ + 2 L-Methionine + 2 5'-Deoxyadenosine + 2 Oxidized [2Fe-2S] ferredoxin (R12424, EC 2.8.1.8). Catalysed by lipoyl synthase: lipA.

[Proline metabolism (module M00972, complete in this genome)]
(1) L-Ornithine <=> L-Glutamate 5-semialdehyde. Reaction R00667.
(2) L-Glutamate 5-semialdehyde <=> (S)-1-Pyrroline-5-carboxylate. L-Glutamate 5-semialdehyde <=> (S)-1-Pyrroline-5-carboxylate + H2O (R03314). Non-enzymatic.
(3) (S)-1-Pyrroline-5-carboxylate <=> L-Proline. L-Proline + NAD+ <=> (S)-1-Pyrroline-5-carboxylate + NADH + H+ (R01248, EC 1.5.1.2). Catalysed by pyrroline-5-carboxylate reductase: proC (DRB96_37865). Alternatively: L-Proline + NADP+ <=> (S)-1-Pyrroline-5-carboxylate + NADPH + H+ (R01251, EC 1.5.1.2). Catalysed by pyrroline-5-carboxylate reductase: proC.
(4) L-Proline <=> (S)-1-Pyrroline-5-carboxylate. Reaction R01253.

[UDP-GlcNAc biosynthesis, prokaryotes, Fru-6P => UDP-GlcNAc (module M00909, complete in this genome)]
(1) D-Fructose 6-phosphate <=> D-Glucosamine 6-phosphate. Reaction R00768.
(2) D-Glucosamine 6-phosphate <=> alpha-D-Glucosamine 1-phosphate. Reaction R02060.
(3) alpha-D-Glucosamine 1-phosphate <=> N-Acetyl-alpha-D-glucosamine 1-phosphate. Acetyl-CoA + alpha-D-Glucosamine 1-phosphate <=> CoA + N-Acetyl-alpha-D-glucosamine 1-phosphate (R05332, EC 2.3.1.157). Catalysed by bifunctional UDP-N-acetylglucosamine pyrophosphorylase / glucosamine-1-phosphate N-acetyltransferase: glmU (DRB96_34515).
(4) N-Acetyl-alpha-D-glucosamine 1-phosphate <=> UDP-N-acetyl-alpha-D-glucosamine. UTP + N-Acetyl-alpha-D-glucosamine 1-phosphate <=> Diphosphate + UDP-N-acetyl-alpha-D-glucosamine (R00416, EC 2.7.7.23). Catalysed by bifunctional UDP-N-acetylglucosamine pyrophosphorylase / glucosamine-1-phosphate N-acetyltransferase: glmU.

[Citrate cycle (TCA cycle, Krebs cycle) (module M00009, partly present)]
(1) Acetyl-CoA + Oxaloacetate <=> Citrate. Reaction R00351 (DRB96_37765), as in step 1 of module M00010.
(2) Citrate <=> Isocitrate. Reaction R01325 (acnA), as in step 2 of module M00010. Then: Reaction R01900 (acnA), as in step 2 of module M00010. Alternatively: Reaction R01324 (acnA), as in step 2 of module M00010.
(3) Isocitrate <=> 2-Oxoglutarate. Reaction R01899 (DRB96_35050), as in step 3 of module M00010. Then: Reaction R00268 (DRB96_35050), as in step 3 of module M00010. Alternatively: Reaction R00267 (DRB96_35050), as in step 3 of module M00010.
(4) 2-Oxoglutarate + Enzyme N6-(lipoyl)lysine => [Dihydrolipoyllysine-residue succinyltransferase] S-succinyldihydrolipoyllysine. 2-Oxoglutarate + Thiamin diphosphate <=> 3-Carboxy-1-hydroxypropyl-ThPP + CO2 (R00621, EC 1.2.4.2). Catalysed by multifunctional 2-oxoglutarate metabolism enzyme: kgd (DRB96_20860). Then: 3-Carboxy-1-hydroxypropyl-ThPP + Enzyme N6-(lipoyl)lysine <=> [Dihydrolipoyllysine-residue succinyltransferase] S-succinyldihydrolipoyllysine + Thiamin diphosphate (R03316, EC 1.2.4.2). Catalysed by multifunctional 2-oxoglutarate metabolism enzyme: kgd. Alternatively: 2-Oxoglutarate + Enzyme N6-(lipoyl)lysine <=> [Dihydrolipoyllysine-residue succinyltransferase] S-succinyldihydrolipoyllysine + CO2 (R01700, EC 1.2.4.2). Catalysed by multifunctional 2-oxoglutarate metabolism enzyme: kgd.
(5) [Dihydrolipoyllysine-residue succinyltransferase] S-succinyldihydrolipoyllysine => Succinyl-CoA + Enzyme N6-(dihydrolipoyl)lysine. Succinyl-CoA + Enzyme N6-(dihydrolipoyl)lysine <=> CoA + [Dihydrolipoyllysine-residue succinyltransferase] S-succinyldihydrolipoyllysine (R02570, EC 2.3.1.61). Catalysed by multifunctional 2-oxoglutarate metabolism enzyme: kgd.
(6) Enzyme N6-(dihydrolipoyl)lysine <=> Enzyme N6-(lipoyl)lysine. Enzyme N6-(dihydrolipoyl)lysine + NAD+ <=> Enzyme N6-(lipoyl)lysine + NADH + H+ (R07618, EC 1.8.1.4). Catalysed by dihydrolipoyl dehydrogenase: lpdA (DRB96_01465).
(7) Succinyl-CoA <=> Succinate. Reaction R00405 or R00432 or R00727 or R10343.
(8) Succinate <=> Fumarate. Quinone + Succinate <=> Hydroquinone + Fumarate (R02164, EC 1.3.5.1). Catalysed by succinate dehydrogenase iron-sulfur subunit: DRB96_02205.
(9) Fumarate <=> (S)-Malate. (S)-Malate <=> Fumarate + H2O (R01082, EC 4.2.1.2). Catalysed by fumarate hydratase, class II: aspA (DRB96_04180).
(10) (S)-Malate <=> Oxaloacetate. Reaction R00342 or R00361.

[Reductive pentose phosphate cycle (Calvin cycle) (module M00165, partly present)]
(1) CO2 + D-Ribulose 1,5-bisphosphate <=> 3-Phospho-D-glycerate. Reaction R00024.
(2) 3-Phospho-D-glycerate <=> 3-Phospho-D-glyceroyl phosphate. ATP + 3-Phospho-D-glycerate <=> ADP + 3-Phospho-D-glyceroyl phosphate (R01512, EC 2.7.2.3). Catalysed by phosphoglycerate kinase: pgk (DRB96_20425).
(3) 3-Phospho-D-glyceroyl phosphate <=> D-Glyceraldehyde 3-phosphate. Reaction R01061 or R01063.
(4) D-Glyceraldehyde 3-phosphate <=> Glycerone phosphate. Reaction R01015.
(5) D-Glyceraldehyde 3-phosphate + Glycerone phosphate <=> D-Fructose 1,6-bisphosphate. D-Fructose 1,6-bisphosphate <=> Glycerone phosphate + D-Glyceraldehyde 3-phosphate (R01068, EC 4.1.2.13). Catalysed by fructose-bisphosphate aldolase, class II: DRB96_09075.
(6) D-Fructose 1,6-bisphosphate <=> D-Fructose 6-phosphate. D-Fructose 1,6-bisphosphate + H2O <=> D-Fructose 6-phosphate + Orthophosphate (R00762, EC 3.1.3.11). Catalysed by fructose-1,6-bisphosphatase II: glpX (DRB96_04215).
(7) D-Fructose 6-phosphate + D-Glyceraldehyde 3-phosphate <=> D-Erythrose 4-phosphate + D-Xylulose 5-phosphate. Reaction R01067 (DRB96_21960), as in step 1 of module M00007.
(8) D-Erythrose 4-phosphate + Glycerone phosphate <=> Sedoheptulose 1,7-bisphosphate. Sedoheptulose 1,7-bisphosphate <=> Glycerone phosphate + D-Erythrose 4-phosphate (R01829, EC 4.1.2.13). Catalysed by fructose-bisphosphate aldolase, class II: DRB96_09075.
(9) From the product of step 7: D-Erythrose 4-phosphate + D-Fructose 6-phosphate <=> Sedoheptulose 7-phosphate + D-Glyceraldehyde 3-phosphate. Reaction R08575 (tal), as in step 2 of module M00007.
(10) From the product of step 8: Sedoheptulose 1,7-bisphosphate <=> Sedoheptulose 7-phosphate. Reaction R01845.
(11) Sedoheptulose 7-phosphate + D-Glyceraldehyde 3-phosphate <=> D-Ribose 5-phosphate + D-Xylulose 5-phosphate. Reaction R01641 (DRB96_21960), as in step 3 of module M00007.
(12) D-Ribose 5-phosphate <=> D-Ribulose 5-phosphate. Reaction R01056.
(13) From the product of step 11: D-Xylulose 5-phosphate <=> D-Ribulose 5-phosphate. Reaction R01529 (rpe), as in step 4 of module M00007.
(14) D-Ribulose 5-phosphate <=> D-Ribulose 1,5-bisphosphate. Reaction R01523.

[Pentose phosphate pathway (Pentose phosphate cycle) (module M00004, partly present)]
(1) beta-D-Glucose 6-phosphate <=> D-Glucono-1,5-lactone 6-phosphate. beta-D-Glucose 6-phosphate + NADP+ <=> D-Glucono-1,5-lactone 6-phosphate + NADPH + H+ (R02736, EC 1.1.1.363, 1.1.1.49). Catalysed by glucose-6-phosphate 1-dehydrogenase: DRB96_20390. Alternatively: beta-D-Glucose 6-phosphate + NAD+ <=> D-Glucono-1,5-lactone 6-phosphate + NADH + H+ (R10907, EC 1.1.1.363). Catalysed by glucose-6-phosphate 1-dehydrogenase: DRB96_20390.
(2) D-Glucono-1,5-lactone 6-phosphate <=> 6-Phospho-D-gluconate. D-Glucono-1,5-lactone 6-phosphate + H2O <=> 6-Phospho-D-gluconate (R02035, EC 3.1.1.31). Catalysed by 6-phosphogluconolactonase: pgl (DRB96_20400).
(3) 6-Phospho-D-gluconate <=> D-Ribulose 5-phosphate. Reaction R01528 or R10221.
(4) D-Ribulose 5-phosphate <=> D-Xylulose 5-phosphate. Reaction R01529 (rpe), as in step 4 of module M00007.
(5) From the product of step 3: D-Ribulose 5-phosphate <=> D-Ribose 5-phosphate. Reaction R01056.
(6) D-Ribose 5-phosphate + D-Xylulose 5-phosphate <=> Sedoheptulose 7-phosphate + D-Glyceraldehyde 3-phosphate. Reaction R01641 (DRB96_21960), as in step 3 of module M00007.
(7) Sedoheptulose 7-phosphate + D-Glyceraldehyde 3-phosphate <=> D-Erythrose 4-phosphate + D-Fructose 6-phosphate. Reaction R08575 (tal), as in step 2 of module M00007.
(8) D-Erythrose 4-phosphate + D-Xylulose 5-phosphate <=> D-Fructose 6-phosphate + D-Glyceraldehyde 3-phosphate. Reaction R01067 (DRB96_21960), as in step 1 of module M00007.
(9) D-Fructose 6-phosphate <=> alpha-D-Glucose 6-phosphate. Reaction R13199.
(10) alpha-D-Glucose 6-phosphate <=> beta-D-Glucose 6-phosphate. Reaction R02739.

[Siroheme biosynthesis, glutamyl-tRNA => siroheme (module M00846, partly present)]
(1) L-Glutamyl-tRNA(Glu) <=> (S)-4-Amino-5-oxopentanoate. Reaction R04109.
(2) (S)-4-Amino-5-oxopentanoate <=> 5-Aminolevulinate. 5-Aminolevulinate <=> (S)-4-Amino-5-oxopentanoate (R02272, EC 5.4.3.8). Catalysed by glutamate-1-semialdehyde 2,1-aminomutase: hemL (DRB96_06515).
(3) 5-Aminolevulinate <=> Porphobilinogen. 2 5-Aminolevulinate <=> Porphobilinogen + 2 H2O (R00036, EC 4.2.1.24). Catalysed by porphobilinogen synthase: DRB96_18590.
(4) Porphobilinogen <=> Hydroxymethylbilane. Reaction R00084.
(5) Hydroxymethylbilane <=> Uroporphyrinogen III. Hydroxymethylbilane <=> Uroporphyrinogen III + H2O (R03165, EC 4.2.1.75). Catalysed by uroporphyrinogen III methyltransferase / synthase: DRB96_18570.
(6) Uroporphyrinogen III <=> Precorrin 2. 2 S-Adenosyl-L-methionine + Uroporphyrinogen III <=> 2 S-Adenosyl-L-homocysteine + Precorrin 2 (R03194, EC 2.1.1.107). Catalysed by uroporphyrin-III C-methyltransferase / precorrin-2 dehydrogenase / sirohydrochlorin ferrochelatase: cobA (DRB96_09620); uroporphyrinogen III methyltransferase / synthase: DRB96_18570.
(7) Precorrin 2 <=> Sirohydrochlorin. Precorrin 2 + NAD+ <=> Sirohydrochlorin + NADH + H+ (R03947, EC 1.3.1.76). Catalysed by uroporphyrin-III C-methyltransferase / precorrin-2 dehydrogenase / sirohydrochlorin ferrochelatase: cobA.
(8) Sirohydrochlorin <=> Siroheme. Siroheme + 2 H+ <=> Fe2+ + Sirohydrochlorin (R02864, EC 4.99.1.4). Catalysed by uroporphyrin-III C-methyltransferase / precorrin-2 dehydrogenase / sirohydrochlorin ferrochelatase: cobA.

[Shikimate pathway, phosphoenolpyruvate + erythrose-4P => chorismate (module M00022, partly present)]
(1) Phosphoenolpyruvate + D-Erythrose 4-phosphate <=> 2-Dehydro-3-deoxy-D-arabino-heptonate 7-phosphate. Phosphoenolpyruvate + D-Erythrose 4-phosphate + H2O <=> 2-Dehydro-3-deoxy-D-arabino-heptonate 7-phosphate + Orthophosphate (R01826, EC 2.5.1.54). Catalysed by 3-deoxy-7-phosphoheptulonate synthase: DRB96_01130.
(2) 2-Dehydro-3-deoxy-D-arabino-heptonate 7-phosphate <=> 3-Dehydroquinate. Reaction R03083.
(3) 3-Dehydroquinate <=> 3-Dehydroshikimate. 3-Dehydroquinate <=> 3-Dehydroshikimate + H2O (R03084, EC 4.2.1.10). Catalysed by 3-dehydroquinate dehydratase I: aroD (DRB96_28050).
(4) 3-Dehydroshikimate <=> Shikimate. Reaction R02413.
(5) Shikimate <=> Shikimate 3-phosphate. Reaction R02412.
(6) Shikimate 3-phosphate <=> 5-O-(1-Carboxyvinyl)-3-phosphoshikimate. Phosphoenolpyruvate + Shikimate 3-phosphate <=> Orthophosphate + 5-O-(1-Carboxyvinyl)-3-phosphoshikimate (R03460, EC 2.5.1.19). Catalysed by 3-phosphoshikimate 1-carboxyvinyltransferase: aroA (DRB96_08010), aroA (DRB96_12530), aroA (DRB96_21955).
(7) 5-O-(1-Carboxyvinyl)-3-phosphoshikimate <=> Chorismate. 5-O-(1-Carboxyvinyl)-3-phosphoshikimate <=> Chorismate + Orthophosphate (R01714, EC 4.2.3.5). Catalysed by chorismate synthase: aroC (DRB96_04085), aroC (DRB96_12535).

[Deoxyribonucleotide biosynthesis, ADP/GDP/CDP/UDP => dATP/dGTP/dCTP/dUTP (module M00053, partly present)]
(1) ADP <=> dADP. dADP + Thioredoxin disulfide + H2O <=> Thioredoxin + ADP (R02017, EC 1.17.4.1). Catalysed by ribonucleoside-diphosphate reductase alpha chain: DRB96_08075, DRB96_31590; ribonucleoside-diphosphate reductase beta chain: DRB96_08070.
(2) dADP <=> dATP. Reaction R01137.
(3) New starting compound: GDP <=> dGDP. dGDP + Thioredoxin disulfide + H2O <=> GDP + Thioredoxin (R02019, EC 1.17.4.1). Catalysed by ribonucleoside-diphosphate reductase alpha chain: DRB96_08075, DRB96_31590; ribonucleoside-diphosphate reductase beta chain: DRB96_08070.
(4) dGDP <=> dGTP. Reaction R01857.
(5) New starting compound: CDP <=> dCDP. dCDP + Thioredoxin disulfide + H2O <=> Thioredoxin + CDP (R02024, EC 1.17.4.1). Catalysed by ribonucleoside-diphosphate reductase alpha chain: DRB96_08075, DRB96_31590; ribonucleoside-diphosphate reductase beta chain: DRB96_08070.
(6) dCDP <=> dCTP. Reaction R02326.
(7) New starting compound: UDP <=> dUDP. dUDP + Thioredoxin disulfide + H2O <=> Thioredoxin + UDP (R02018, EC 1.17.4.1). Catalysed by ribonucleoside-diphosphate reductase alpha chain: DRB96_08075, DRB96_31590; ribonucleoside-diphosphate reductase beta chain: DRB96_08070.
(8) dUDP <=> dUTP. Reaction R02331.

[GABA (gamma-Aminobutyrate) shunt (module M00027, partly present)]
(1) L-Glutamate <=> 4-Aminobutanoate. Reaction R00261.
(2) 4-Aminobutanoate <=> Succinate semialdehyde. 4-Aminobutanoate + 2-Oxoglutarate <=> Succinate semialdehyde + L-Glutamate (R01648, EC 2.6.1.19). Catalysed by 4-aminobutyrate aminotransferase / (S)-3-amino-2-methylpropionate transaminase / 5-aminovalerate transaminase: gabT (DRB96_17775).
(3) Succinate semialdehyde <=> Succinate. Succinate semialdehyde + NAD+ + H2O <=> Succinate + NADH + H+ (R00713, EC 1.2.1.16). Catalysed by succinate-semialdehyde dehydrogenase / glutarate-semialdehyde dehydrogenase: gabD2 (DRB96_24150). Alternatively: Succinate semialdehyde + NADP+ + H2O <=> Succinate + NADPH + H+ (R00714, EC 1.2.1.16, 1.2.1.79). Catalysed by succinate-semialdehyde dehydrogenase / glutarate-semialdehyde dehydrogenase: gabD2.

[Glycine cleavage system (module M00621, partly present)]
(1) Glycine + Lipoylprotein <=> [Protein]-S8-aminomethyldihydrolipoyllysine + CO2. Reaction R03425.
(2) [Protein]-S8-aminomethyldihydrolipoyllysine + Tetrahydrofolate <=> Dihydrolipoylprotein + 5,10-Methylenetetrahydrofolate + Ammonia (R04125, EC 2.1.2.10). Catalysed by glycine cleavage system T protein (aminomethyltransferase): gcvT (DRB96_35675).
(3) Dihydrolipoylprotein <=> Lipoylprotein. Dihydrolipoylprotein + NAD+ <=> Lipoylprotein + NADH + H+ (R03815, EC 1.8.1.4). Catalysed by dihydrolipoyl dehydrogenase: lpdA.
(4) From the substrate of step 2: Glycine + Tetrahydrofolate <=> Ammonia + 5,10-Methylenetetrahydrofolate. Glycine + Tetrahydrofolate + NAD+ <=> 5,10-Methylenetetrahydrofolate + Ammonia + CO2 + NADH + H+ (R01221, EC 1.4.1.27). Catalysed by dihydrolipoyl dehydrogenase: lpdA; glycine cleavage system T protein (aminomethyltransferase): gcvT; glycine cleavage system H protein: gcvH (DRB96_35680).
